lb-wt_stationary_phaseContext_Model (extrevaro/e-merlin): Cofactor and Prosthetic Group Biosynthesis
Organism: Pseudomonas putida KT2440
119 reactions and 119 genes.
The model file names no subsystems; reactions are grouped by the subsystem or pathway that their identifiers have in BiGG, VMH, KEGG or MetaCyc, so a group may be only a fragment of its pathway.

1. Acyl-carrier protein synthase (ACPS1), EC 2.7.8.7
   Apoprotein + CoA => Acyl carrier protein + H+ + Adenosine 3',5'-bisphosphate  (cytosol)
   Genes: PP_1183

2. 4-amino-2-methyl-5-phosphomethylpyrimidine synthetase (AMPMS2)
   5-amino-1-(5-phospho-D-ribosyl)imidazole + H2O + NAD+ => 4-Amino-2-methyl-5-phosphomethylpyrimidine + 2 Formate + 3 H+ + NADH  (cytosol)
   Genes: PP_4922

3. Phosphomethylpyrimidine kinase (PMPK), EC 2.7.4.7
   4-Amino-2-methyl-5-phosphomethylpyrimidine + ATP C10H12N5O13P3 => 2-Methyl-4-amino-5-hydroxymethylpyrimidine diphosphate + ADP C10H12N5O10P2  (cytosol)
   Genes: PP_4782

4. Thiamine-phosphate diphosphorylase (TMPPP), EC 2.5.1.3
   2-Methyl-4-amino-5-hydroxymethylpyrimidine diphosphate + 4-Methyl-5-(2-phosphoethyl)-thiazole + H+ => Diphosphate + Thiamin monophosphate  (cytosol)
   Genes: PP_4783

5. Thiamine-phosphate kinase (TMPK), EC 2.7.4.16
   ATP C10H12N5O13P3 + Thiamin monophosphate => ADP C10H12N5O10P2 + Thiamine diphosphate  (cytosol)
   Genes: PP_0519

6. L-aspartate oxidase (ASPO3)
   L-Aspartate + Ubiquinone-8 => H+ + Iminoaspartate + Ubiquinol-8  (cytosol)
   Genes: PP_1426

7. L-aspartate oxidase (ASPO5), EC 1.5.99
   L-Aspartate + Fumarate => H+ + Iminoaspartate + Succinate  (cytosol)
   Genes: PP_1426

8. L-aspartate oxidase (ASPO6), EC 1.4.3.16
   L-Aspartate + O2 => H+ + Hydrogen peroxide + Iminoaspartate  (cytosol)
   Genes: PP_1426

9. Cobinamide adenyltransferase (CBIAT), EC 2.5.1.17
   ATP C10H12N5O13P3 + Cobinamide + H+ <=> Adenosyl cobinamide + Inorganic triphosphate  (cytosol)
   Genes: PP_1672

10. Cob(I)alamin adenosyltransferase (CBLAT), EC 2.5.1.17
   ATP C10H12N5O13P3 + Cob(I)alamin + H+ <=> Adenosylcobalamin + Inorganic triphosphate  (cytosol)
   Genes: PP_1672

11. 7-cyano-7-deazaguanine reductase (CDGR), EC 1.7.1.13
   3 H+ + 2 NADPH + 7-cyano-7-carbaguanine => 2 NADP+ + 7-aminomethyl-7-deazaguanine  (cytosol)
   Genes: PP_2160

12. Formaldehyde dehydrogenase (FALDH2), EC 1.1.1, 1.1.1.284
   Hydroxymethylglutathione + NAD+ <=> S-Formylglutathione + H+ + NADH  (cytosol)
   Genes: PP_1616

13. S-Formylglutathione hydralase (SFGTHi), EC 3.1.2.12
   S-Formylglutathione + H2O => Formate + H+ + Reduced glutathione  (cytosol)
   Genes: PP_1617

14. Glutathione oxidoreductase (GTHOr), EC 1.8.1.7
   H+ + Oxidized glutathione + NADPH <=> 2 Reduced glutathione + NADP+  (cytosol)
   Genes: PP_3819

15. Glutathione hydralase (periplasmic) (GTHRDHpp), EC 3.4.19, 3.4.19.13
   Reduced glutathione + H2O => Cys Gly C5H10N2O3S + L-Glutamate  (periplasm)
   Genes: PP_3535 or PP_4659

16. Glutathione synthetase (GTHS), EC 6.3.2.3
   ATP C10H12N5O13P3 + Gamma-L-Glutamyl-L-cysteine + Glycine => ADP C10H12N5O10P2 + H+ + Reduced glutathione + Phosphate  (cytosol)
   Genes: PP_4993

17. GTP cyclohydrolase I (GTPCI), EC 3.5.4.16
   GTP C10H12N5O14P3 + H2O => 2-Amino-4-hydroxy-6-(erythro-1,2,3-trihydroxypropyl)dihydropteridine triphosphate + Formate + H+  (cytosol)
   Genes: PP_1823 or PP_2512 or PP_3324

18. Dihydroneopterin triphosphate pyrophosphatase (DNTPPA), EC 3.6.1.67
   2-Amino-4-hydroxy-6-(erythro-1,2,3-trihydroxypropyl)dihydropteridine triphosphate + H2O => Dihydroneopterin monophosphate + H+ + Diphosphate  (cytosol)

19. Dihydroneopterin monophosphate dephosphorylase (DNMPPA), EC 3.6.1, 3.6.1.-
   Dihydroneopterin monophosphate + H2O => Dihydroneopterin + Phosphate  (cytosol)

20. Dihydroneopterin epimerase (DHNPTE)
   Dihydroneopterin <=> Dihydromonapterin  (cytosol)
   Genes: PP_0392

21. GTP cyclohydrolase II (25drapp) (GTPCII2), EC 3.5.4.25
   GTP C10H12N5O14P3 + 3 H2O => 2,5-Diamino-6-(ribosylamino)-4-(3H)-pyrimidinone 5'-phosphate + Formate + 2 H+ + Diphosphate  (cytosol)
   Genes: PP_0516 or PP_0522 or PP_3813

22. Diaminohydroxyphosphoribosylaminopryrimidine deaminase (25drapp) (DHPPDA2), EC 3.5.4.26
   2,5-Diamino-6-(ribosylamino)-4-(3H)-pyrimidinone 5'-phosphate + H+ + H2O => 5-Amino-6-(5'-phosphoribosylamino)uracil + Ammonium  (cytosol)
   Genes: PP_0514

23. 5-amino-6-(5-phosphoribosylamino)uracil reductase (APRAUR), EC 1.1.1.193
   5-Amino-6-(5'-phosphoribosylamino)uracil + H+ + NADPH => 5-Amino-6-(5'-phosphoribitylamino)uracil + NADP+  (cytosol)
   Genes: PP_0514

24. Pyrimidine phosphatase (PMDPHT), EC 3.1.3.-, 3.1.3.104
   5-Amino-6-(5'-phosphoribitylamino)uracil + H2O => 4-(1-D-Ribitylamino)-5-aminouracil + Phosphate  (cytosol)

25. Riboflavin synthase (RBFSa), EC 2.5.1.78, 2.5.1.9
   4-(1-D-Ribitylamino)-5-aminouracil + 3,4-dihydroxy-2-butanone 4-phosphate => 6,7-Dimethyl-8-(1-D-ribityl)lumazine + 2 H2O + Phosphate  (cytosol)
   Genes: PP_0515 or PP_2916

26. Riboflavin synthase (RBFSb), EC 2.5.1.9
   2 6,7-Dimethyl-8-(1-D-ribityl)lumazine => 4-(1-D-Ribitylamino)-5-aminouracil + Riboflavin C17H20N4O6  (cytosol)
   Genes: PP_0517

27. Riboflavin kinase (RBFK), EC 2.7.1.26
   ATP C10H12N5O13P3 + Riboflavin C17H20N4O6 => ADP C10H12N5O10P2 + FMN C17H19N4O9P + H+  (cytosol)
   Genes: PP_0602

28. FMN adenylyltransferase (FMNAT), EC 2.7.7.2
   ATP C10H12N5O13P3 + FMN C17H19N4O9P + H+ => FAD + Diphosphate  (cytosol)
   Genes: PP_0602

29. FMN reductase (FMNRx), EC 1.5.1.-, 1.5.1.36, 1.5.1.39
   FMN C17H19N4O9P + H+ + NADH => Reduced FMN + NAD+  (cytosol)
   Genes: PP_2764 or PP_4646

30. ISC [4Fe-4S] Transfer (I4FE4ST)
   4 H+ + IscU with bound [4Fe-4S] cluster => [4Fe-4S] iron-sulfur cluster + IscU scaffold protein  (cytosol)
   Genes: PP_0843 and PP_0844

31. Lipoate synthase (LIPOS)
   [4Fe-4S] iron-sulfur cluster + 2 S-Adenosyl-L-methionine + H+ + NAD+ + Octanoate (protein bound) => [2Fe-2S] iron-sulfur cluster + 2 5'-Deoxyadenosine + 2 Fe2+ + Lipoate (protein bound) + 2 L-Methionine + NADH  (cytosol)
   Genes: PP_4800

32. Biotin synthase (BTS5)
   [2Fe-2S] iron-sulfur cluster + S-Adenosyl-L-methionine + Dethiobiotin => [2Fe-1S] desulfurated iron-sulfur cluster + Biotin + 5'-Deoxyadenosine + H+ + L-Methionine  (cytosol)
   Genes: PP_0362

33. ISC [2Fe-2S] regeneration (I2FE2SR)
   [2Fe-1S] desulfurated iron-sulfur cluster + IscS with bound sulfur + IscU scaffold protein => 4 H+ + IscS sulfur acceptor protein + IscU with bound [2Fe-2S] cluster  (cytosol)
   Genes: (PP_0842 and PP_0843) or (PP_0843 and PP_2435)

34. ISC Cysteine desulfuration (ICYSDS)
   L-Cysteine + IscS sulfur acceptor protein => L-Alanine + IscS with bound sulfur  (cytosol)
   Genes: PP_0842 or PP_2435

35. 8-amino-7-oxononanoate synthase (AOXSr2), EC 2.3.1.47
   L-Alanine + Pimeloyl-[acyl-carrier protein] => 8-Amino-7-oxononanoate + Acyl carrier protein + CO2  (cytosol)
   Genes: PP_0363

36. Adenosylmethionine-8-amino-7-oxononanoate transaminase (AMAOTr), EC 2.6.1.62
   8-Amino-7-oxononanoate + S-Adenosyl-L-methionine <=> S-Adenosyl-4-methylthio-2-oxobutanoate + 7,8-Diaminononanoate  (cytosol)
   Genes: PP_4984

37. Dethiobiotin synthase (DBTS), EC 6.3.3.3
   ATP C10H12N5O13P3 + CO2 + 7,8-Diaminononanoate => ADP C10H12N5O10P2 + Dethiobiotin + 3 H+ + Phosphate  (cytosol)
   Genes: PP_0366

38. MoaD sulfuration (nadh, assumed) (MOADSUx)
   IscS with bound sulfur + MoaD Protein with bound AMP + NADH => AMP C10H12N5O7P + IscS sulfur acceptor protein + MoaD Protein with thiocarboxylate + NAD+  (cytosol)
   Genes: (PP_0842 and PP_1293) or (PP_1293 and PP_2435)

39. Molybdopterin synthase (MPTS)
   Cyclic pyranopterin monophosphate + Copper + 2 MoaD Protein with thiocarboxylate => 5 H+ + 2 MoaD Protein with carboxylate + Molybdopterin  (cytosol)
   Genes: PP_1293 and PP_1294

40. Molybdopterin synthase sulfurylase (MPTSS)
   ATP C10H12N5O13P3 + H+ + MoaD Protein with carboxylate => MoaD Protein with bound AMP + Diphosphate  (cytosol)
   Genes: PP_0735

41. Molybdopterin adenylyltransferase (MPTAT), EC 2.7.7.75
   ATP C10H12N5O13P3 + H+ + Molybdopterin => Adenylated molybdopterin + Diphosphate  (cytosol)
   Genes: PP_2122 or PP_4600

42. Molybdenum cofactor synthase (MOCOS)
   2 H+ + Molybdate + Adenylated molybdopterin => AMP C10H12N5O7P + Copper + H2O + Molybdenum cofactor  (cytosol)
   Genes: PP_2123

43. Molybdopterin guanine dinucleotide synthase (MOGDS)
   H+ + GTP C10H12N5O14P3 + Molybdenum cofactor => Molybdopterin guanine dinucleotide + Diphosphate  (cytosol)
   Genes: PP_3457

44. Bis-molybdenum cofactor synthase (BMOCOS)
   Molybdenum cofactor + Adenylated molybdopterin => AMP C10H12N5O7P + Bis-molybdenum cofactor + Copper  (cytosol)
   Genes: PP_2123

45. Bis-molybdopterin guanine dinucleotide synthase (single GDP) (BMOGDS1)
   Bis-molybdenum cofactor + H+ + GTP C10H12N5O14P3 => Bis-molybdopterin mono-guanine dinucleotide + Diphosphate  (cytosol)
   Genes: PP_3457

46. Bis-molybdopterin guanine dinucleotide synthase (BMOGDS2)
   Bis-molybdopterin mono-guanine dinucleotide + H+ + GTP C10H12N5O14P3 => Bis-molybdopterin guanine dinucleotide + Diphosphate  (cytosol)
   Genes: PP_3457

47. Tungsten pterin cofactor synthase (WCOS)
   2 H+ + Adenylated molybdopterin + Tungstate => AMP C10H12N5O7P + Copper + H2O + Tungsten binding cofactor  (cytosol)
   Genes: PP_2123

48. Tungsten bispterin cofactor synthase (BWCOS)
   Adenylated molybdopterin + Tungsten binding cofactor => AMP C10H12N5O7P + Tungsten bispterin cofactor + Copper  (cytosol)
   Genes: PP_2123

49. Tungsten bispterin guanine dinucleotide synthase (single GDP) (BWCOGDS1)
   Tungsten bispterin cofactor + H+ + GTP C10H12N5O14P3 => Tungsten bispterin cofactor mono-guanine dinucleotide + Diphosphate  (cytosol)
   Genes: PP_3457

50. Tungsten bispterin guanine dinucleotide synthase (BWCOGDS2)
   Tungsten bispterin cofactor mono-guanine dinucleotide + H+ + GTP C10H12N5O14P3 => Tungsten bispterin cofactor guanine dinucleotide + Diphosphate  (cytosol)
   Genes: PP_3457

51. ISC [2Fe-2S] Transfer (I2FE2ST)
   4 H+ + IscU with bound [2Fe-2S] cluster => [2Fe-2S] iron-sulfur cluster + IscU scaffold protein  (cytosol)
   Genes: PP_0843 and PP_0844

52. 5'-deoxyadenosine nuclosidase (5DOAN)
   5'-Deoxyadenosine + H2O => 5'-deoxyribose + Adenine  (cytosol)

53. Ferrochelatase (FCLT), EC 4.99.1.1
   Fe2+ + Protoporphyrin => 2 H+ + Protoheme C34H30FeN4O4  (cytosol)
   Genes: PP_0744

54. Heme O synthase (HEMEOS), EC 2.5.1.-
   Farnesyl diphosphate + H2O + Protoheme C34H30FeN4O4 => Heme O C49H56FeN4O5 + Diphosphate  (cytosol)
   Genes: PP_0110 or PP_0816

55. Sirohydrochlorin ferrochelatase (SHCHF), EC 4.99.1.4
   Fe2+ + Sirohydrochlorin => 3 H+ + Siroheme C42H36FeN4O16  (cytosol)
   Genes: PP_3999

56. Lipoyl(octanoyl) transferase (LIPOCT)
   H+ + Octanoyl-ACP (n-C8:0ACP) => Acyl carrier protein + Octanoate (protein bound)  (cytosol)
   Genes: PP_4801

57. Malonyl-CoA methyltransferase (MALCOAMT)
   S-Adenosyl-L-methionine + Malonyl CoA C24H33N7O19P3S => S-Adenosyl-L-homocysteine + Malonyl-CoA methyl ester  (cytosol)
   Genes: PP_0365

58. 3-Oxo-glutaryl-[ACP] methyl ester synthase (OGMEACPS)
   H+ + Malonyl-CoA methyl ester + Malonyl-[acyl-carrier protein] => CO2 + CoA + 3-Oxo-glutaryl-[acyl-carrier protein] methyl ester  (cytosol)
   Genes: PP_4379 or PP_4545

59. 3-Oxo-glutaryl-[ACP] methyl ester reductase (OGMEACPR)
   H+ + NADPH + 3-Oxo-glutaryl-[acyl-carrier protein] methyl ester => 3-Hydroxyglutaryl-[acyl-carrier protein] methyl ester + NADP+  (cytosol)
   Genes: PP_1914

60. 3-Oxo-glutaryl-[ACP] methyl ester dehydratase (OGMEACPD), EC 4.2.1.59
   3-Hydroxyglutaryl-[acyl-carrier protein] methyl ester => Enoylglutaryl-[acyl-carrier protein] methyl ester + H2O  (cytosol)
   Genes: PP_1602

61. Enoylglutaryl-[ACP] methyl ester reductase (EGMEACPR), EC 1.3.1.10
   Enoylglutaryl-[acyl-carrier protein] methyl ester + H+ + NADPH => Glutaryl-[acyl-carrier protein] methyl ester + NADP+  (cytosol)

62. 3-Oxo-pimeloyl-[ACP] methyl ester synthase (OPMEACPS)
   H+ + Glutaryl-[acyl-carrier protein] methyl ester + Malonyl-[acyl-carrier protein] => Acyl carrier protein + CO2 + 3-Oxo-pimeloyl-[acyl-carrier protein] methyl ester  (cytosol)
   Genes: PP_4175

63. 3-Oxo-pimeloyl-[ACP] methyl ester reductase (OPMEACPR)
   H+ + NADPH + 3-Oxo-pimeloyl-[acyl-carrier protein] methyl ester => 3-Hydroxypimeloyl-[acyl-carrier protein] methyl ester + NADP+  (cytosol)
   Genes: PP_1914

64. 3-Oxo-pimeloyl-[ACP] methyl ester dehydratase (OPMEACPD), EC 4.2.1.59
   3-Hydroxypimeloyl-[acyl-carrier protein] methyl ester => Enoylpimeloyl-[acyl-carrier protein] methyl ester + H2O  (cytosol)
   Genes: PP_1602

65. Enoylpimeloyl-[ACP] methyl ester reductase (EPMEACPR), EC 1.3.1.10
   Enoylpimeloyl-[acyl-carrier protein] methyl ester + H+ + NADPH => NADP+ + Pimeloyl-[acyl-carrier protein] methyl ester  (cytosol)

66. Pimeloyl-[ACP] methyl ester esterase (PMEACPE), EC 3.1.1.85
   H2O + Pimeloyl-[acyl-carrier protein] methyl ester => Methanol + Pimeloyl-[acyl-carrier protein]  (cytosol)
   Genes: PP_0364

67. 2C-methyl-D-erythritol 2,4 cyclodiphosphate dehydratase (MECDPDH5)
   2-C-methyl-D-erythritol 2,4-cyclodiphosphate + 2 Flavodoxin reduced + H+ => 2 Flavodoxin semi oxidized + 1-hydroxy-2-methyl-2-(E)-butenyl 4-diphosphate + H2O  (cytosol)
   Genes: PP_0853 and PP_1625

68. 1-hydroxy-2-methyl-2-(E)-butenyl 4-diphosphate reductase (dmpp) (DMPPS), EC 1.17.1.2
   H+ + 1-hydroxy-2-methyl-2-(E)-butenyl 4-diphosphate + NADH => Dimethylallyl diphosphate + H2O + NAD+  (cytosol)
   Genes: PP_0606

69. Dimethylallyltranstransferase (DMATT), EC 2.5.1.1
   Dimethylallyl diphosphate + Isopentenyl diphosphate => Geranyl diphosphate + Diphosphate  (cytosol)
   Genes: PP_0528

70. Geranyltranstransferase (GRTT), EC 2.5.1.10
   Isopentenyl diphosphate + Geranyl diphosphate => Farnesyl diphosphate + Diphosphate  (cytosol)
   Genes: PP_0528

71. Octaprenyl pyrophosphate synthase (OCTDPS), EC 2.5.1.90
   Farnesyl diphosphate + 5 Isopentenyl diphosphate => All-trans-Octaprenyl diphosphate + 5 Diphosphate  (cytosol)
   Genes: PP_0687

72. Hydroxybenzoate octaprenyltransferase (HBZOPT), EC 2.5.1.39
   4-Hydroxybenzoate + All-trans-Octaprenyl diphosphate => 3-Octaprenyl-4-hydroxybenzoate + Diphosphate  (cytosol)
   Genes: PP_5318

73. Octaprenyl-hydroxybenzoate decarboxylase (OPHBDC), EC 4.1.1.98
   3-Octaprenyl-4-hydroxybenzoate + H+ => 2-Octaprenylphenol + CO2  (cytosol)
   Genes: PP_0548 or PP_5213

74. 2-Octaprenylphenol hydroxylase (OPHHX)
   2-Octaprenylphenol + 0.5 O2 => 2-Octaprenyl-6-hydroxyphenol  (cytosol)
   Genes: PP_5013

75. 2-octaprenyl-6-hydroxyphenol methylase (OHPHM), EC 2.1.1.222
   2-Octaprenyl-6-hydroxyphenol + S-Adenosyl-L-methionine => 2-Octaprenyl-6-methoxyphenol + S-Adenosyl-L-homocysteine + H+  (cytosol)
   Genes: PP_1765

76. 2-octaprenyl-6-methoxyphenol hydroxylase (OMPHHX)
   2-Octaprenyl-6-methoxyphenol + 0.5 O2 => 2-Octaprenyl-6-methoxy-1,4-benzoquinol  (cytosol)
   Genes: PP_5199

77. 2-Octaprenyl-6-methoxy-benzoquinol methylase (OMBZLM), EC 2.1.1.201
   2-Octaprenyl-6-methoxy-1,4-benzoquinol + S-Adenosyl-L-methionine => 2-Octaprenyl-3-methyl-6-methoxy- 1,4-benzoquinol + S-Adenosyl-L-homocysteine + H+  (cytosol)
   Genes: PP_5011

78. 2-Octaprenyl-3-methyl-6-methoxy-1,4-benzoquinol hydroxylase (OMMBLHX)
   2-Octaprenyl-3-methyl-6-methoxy- 1,4-benzoquinol + 0.5 O2 => 2-Octaprenyl-3-methyl-5-hydroxy-6-methoxy-1,4-benzoquinol  (cytosol)
   Genes: PP_0427 or PP_5197

79. 3-Dimethylubiquinonol 3-methyltransferase (DMQMT), EC 2.1.1.64
   2-Octaprenyl-3-methyl-5-hydroxy-6-methoxy-1,4-benzoquinol + S-Adenosyl-L-methionine => S-Adenosyl-L-homocysteine + H+ + Ubiquinol-8  (cytosol)
   Genes: PP_1765

80. Undecaprenyl diphosphate synthase (UDCPDPS), EC 2.5.1, 2.5.1.31, 2.5.1.
   Farnesyl diphosphate + 8 Isopentenyl diphosphate => 8 Diphosphate + Undecaprenyl diphosphate  (cytosol)
   Genes: PP_1595

81. 1-hydroxy-2-methyl-2-(E)-butenyl 4-diphosphate reductase (ipdp) (IPDPS), EC 1.17.1.2
   H+ + 1-hydroxy-2-methyl-2-(E)-butenyl 4-diphosphate + NADH => Isopentenyl diphosphate + H2O + NAD+  (cytosol)
   Genes: PP_0606

82. NAD diphosphatase (NADDP), EC 3.6.1.22, 3.6.1.9
   H2O + NAD+ => AMP C10H12N5O7P + 2 H+ + NMN C11H14N2O8P  (cytosol)
   Genes: PP_4029

83. NMN nucleosidase (NMNN), EC 3.2.2.14
   H2O + NMN C11H14N2O8P => H+ + Nicotinamide + Alpha-D-Ribose 5-phosphate  (cytosol)
   Genes: PP_2460

84. NAD kinase (NADK), EC 2.7.1.23
   ATP C10H12N5O13P3 + NAD+ => ADP C10H12N5O10P2 + H+ + NADP+  (cytosol)
   Genes: PP_2012

85. NAD synthase (nh3) (NADS1), EC 6.3.1.5, 6.3.5.1
   ATP C10H12N5O13P3 + Deamino-NAD+ + Ammonium => AMP C10H12N5O7P + H+ + NAD+ + Diphosphate  (cytosol)
   Genes: PP_4869

86. Nicotinic acid mononucleotide pyrophosphorylase (NAMNPP), EC 6.3.4.21
   ATP C10H12N5O13P3 + H2O + Nicotinate + 5-Phospho-alpha-D-ribose 1-diphosphate => ADP C10H12N5O10P2 + Nicotinate D-ribonucleotide + Phosphate + Diphosphate  (cytosol)
   Genes: PP_4868

87. Pantothenate kinase (PNTK), EC 2.7.1.33
   ATP C10H12N5O13P3 + (R)-Pantothenate => D-4'-Phosphopantothenate + ADP C10H12N5O10P2 + H+  (cytosol)
   Genes: PP_0438

88. Phosphopantothenate-cysteine ligase (PPNCL2), EC 6.3.2.5
   D-4'-Phosphopantothenate + L-Cysteine + CTP C9H12N3O14P3 => N-((R)-4-Phosphopantothenoyl)-L-cysteine + CMP C9H12N3O8P + H+ + Diphosphate  (cytosol)
   Genes: PP_5285

89. Phosphopantothenoylcysteine decarboxylase (PPCDC), EC 4.1.1.36
   N-((R)-4-Phosphopantothenoyl)-L-cysteine + H+ => CO2 + Pantetheine 4'-phosphate  (cytosol)
   Genes: PP_5285

90. Pantetheine-phosphate adenylyltransferase (PTPATi), EC 2.7.7.3
   ATP C10H12N5O13P3 + H+ + Pantetheine 4'-phosphate => Dephospho-CoA + Diphosphate  (cytosol)
   Genes: PP_5123

91. Dephospho-CoA kinase (DPCOAK), EC 2.7.1.24
   ATP C10H12N5O13P3 + Dephospho-CoA => ADP C10H12N5O10P2 + CoA + H+  (cytosol)
   Genes: PP_0631

92. Protoporphyrinogen oxidase (aerobic) (PPPGO), EC 1.3.3.4
   1.5 O2 + Protoporphyrinogen IX => 3 H2O + Protoporphyrin  (cytosol)
   Genes: PP_0189

93. SUF Cysteine desulfuration (SCYSDS)
   L-Cysteine + SufSE sulfur acceptor complex => L-Alanine + SufSE with bound sulfur  (cytosol)
   Genes: PP_1528 and PP_1529

94. 4-amino-4-deoxychorismate synthase (ADCS), EC 2.6.1.85
   Chorismate + L-Glutamine => 4-amino-4-deoxychorismate + L-Glutamate  (cytosol)
   Genes: PP_2329

95. 4-aminobenzoate synthase (ADCL), EC 4.1.3.38
   4-amino-4-deoxychorismate => 4-Aminobenzoate + H+ + Pyruvate  (cytosol)
   Genes: PP_1917

96. 1-deoxy-D-xylulose 5-phosphate synthase (DXPS), EC 2.2.1.7
   Glyceraldehyde 3-phosphate + H+ + Pyruvate => CO2 + 1-deoxy-D-xylulose 5-phosphate  (cytosol)
   Genes: PP_0527

97. Pyridoxine 5'-phosphate synthase (PDX5PS)
   1-deoxy-D-xylulose 5-phosphate + NAD+ + O-Phospho-4-hydroxy-L-threonine => CO2 + H+ + 2 H2O + NADH + Pyridoxine 5'-phosphate + Phosphate  (cytosol)
   Genes: PP_0402 and PP_1436

98. Pyridoxine 5'-phosphate oxidase (PDX5POi), EC 1.4.3.5
   O2 + Pyridoxine 5'-phosphate => Hydrogen peroxide + Pyridoxal 5'-phosphate  (cytosol)
   Genes: PP_1129

99. Thiazole phosphate synthesis (THZPSN)
   ATP C10H12N5O13P3 + L-Cysteine + 1-deoxy-D-xylulose 5-phosphate + L-Tyrosine => 4-Hydroxy-benzyl alcohol + 4-Methyl-5-(2-phosphoethyl)-thiazole + L-Alanine + AMP C10H12N5O7P + CO2 + H+ + H2O + Diphosphate  (cytosol)
   Genes: (PP_0842 and PP_5045 and PP_5104 and PP_5105) or (PP_2435 and PP_5045 and PP_5104 and PP_5105)

100. 1-deoxy-D-xylulose reductoisomerase (DXPRIi), EC 1.1.1.267
   1-deoxy-D-xylulose 5-phosphate + H+ + NADPH => 2-C-methyl-D-erythritol 4-phosphate + NADP+  (cytosol)
   Genes: PP_1597

101. 2-C-methyl-D-erythritol 4-phosphate cytidylyltransferase (MEPCT), EC 2.7.7.60
   2-C-methyl-D-erythritol 4-phosphate + CTP C9H12N3O14P3 + H+ => 4-(cytidine 5'-diphospho)-2-C-methyl-D-erythritol + Diphosphate  (cytosol)
   Genes: PP_1614

102. 4-(cytidine 5'-diphospho)-2-C-methyl-D-erythritol kinase (CDPMEK), EC 2.7.1.148
   4-(cytidine 5'-diphospho)-2-C-methyl-D-erythritol + ATP C10H12N5O13P3 => 2-phospho-4-(cytidine 5'-diphospho)-2-C-methyl-D-erythritol + ADP C10H12N5O10P2 + H+  (cytosol)
   Genes: PP_0723

103. Dihydrofolate synthase (DHFS), EC 6.3.2.12, 6.3.2.17
   ATP C10H12N5O13P3 + Dihydropteroate + L-Glutamate => ADP C10H12N5O10P2 + 7,8-Dihydrofolate + H+ + Phosphate  (cytosol)
   Genes: PP_1997

104. Dihydrofolate reductase (DHFR), EC 1.5.1.3
   7,8-Dihydrofolate + H+ + NADPH <=> NADP+ + 5,6,7,8-Tetrahydrofolate  (cytosol)
   Genes: PP_5132

105. Glutamyl-tRNA synthetase (GLUTRS), EC 6.1.1, 6.1.1.17, 6.1.1.24
   ATP C10H12N5O13P3 + L-Glutamate + TRNA (Glu) => AMP C10H12N5O7P + L-Glutamyl-tRNA(Glu) + Diphosphate  (cytosol)
   Genes: PP_1977

106. Glutamyl-tRNA reductase (GLUTRR), EC 1.2.1.70
   L-Glutamyl-tRNA(Glu) + H+ + NADPH => L-Glutamate 1-semialdehyde + NADP+ + TRNA (Glu)  (cytosol)
   Genes: PP_0732

107. Glutamate-1-semialdehyde aminotransferase (G1SAT), EC 5.4.3.8
   L-Glutamate 1-semialdehyde <=> 5-Amino-4-oxopentanoate  (cytosol)
   Genes: PP_4784

108. Porphobilinogen synthase (PPBNGS), EC 4.2.1.24
   2 5-Amino-4-oxopentanoate => H+ + 2 H2O + Porphobilinogen  (cytosol)
   Genes: PP_2913 or PP_3322

109. Hydroxymethylbilane synthase (HMBS), EC 2.5.1.61, 4.3.1.8
   H2O + 4 Porphobilinogen => Hydroxymethylbilane + 4 Ammonium  (cytosol)
   Genes: PP_0186

110. Uroporphyrinogen-III synthase (UPP3S), EC 4.2.1.75
   Hydroxymethylbilane => H2O + Uroporphyrinogen III  (cytosol)
   Genes: PP_0187

111. Uroporphyrinogen methyltransferase (UPP3MT), EC 2.1.1.107
   2 S-Adenosyl-L-methionine + Uroporphyrinogen III => 2 S-Adenosyl-L-homocysteine + Dihydrosirohydrochlorin + H+  (cytosol)
   Genes: PP_0188 or PP_2090 or PP_3999

112. Sirohydrochlorin dehydrogenase (NAD) (SHCHD2), EC 1.3.1.76
   Dihydrosirohydrochlorin + NAD+ => H+ + NADH + Sirohydrochlorin  (cytosol)
   Genes: PP_3999

113. O-Phospho-4-hydroxy-L-threonine:2-oxoglutarate aminotransferase (OHPBAT), EC 2.6.1.52
   L-Glutamate + 2-Oxo-3-hydroxy-4-phosphobutanoate <=> 2-Oxoglutarate + O-Phospho-4-hydroxy-L-threonine  (cytosol)
   Genes: PP_1768

114. 4-Hydroxy-L-threonine synthase (4HTHRS), EC 4.2.3, 4.2.3.1
   H2O + O-Phospho-4-hydroxy-L-threonine => 4-Hydroxy-L-threonine + Phosphate  (cytosol)
   Genes: PP_0662 or PP_1471

115. Cyclic pyranopterin monophosphate synthase (CPMPS), EC 4.1.99.18
   GTP C10H12N5O14P3 + H2O => Cyclic pyranopterin monophosphate + Diphosphate  (cytosol)
   Genes: (PP_1292 and PP_1969) or (PP_1292 and PP_2482) or (PP_1292 and PP_4597)

116. 3,4-Dihydroxy-2-butanone-4-phosphate synthase (DB4PS), EC 4.1.99.12
   D-Ribulose 5-phosphate => 3,4-dihydroxy-2-butanone 4-phosphate + Formate + H+  (cytosol)
   Genes: PP_0516 or PP_0530 or PP_3813

117. 2-dehydropantoate 2-reductase (DPR), EC 1.1.1.169
   2-Dehydropantoate + H+ + NADPH => NADP+ + (R)-Pantoate  (cytosol)
   Genes: PP_1351 or PP_2325 or PP_2998

118. Erythrose 4-phosphate dehydrogenase (E4PD), EC 1.2.1.72
   D-Erythrose 4-phosphate + H2O + NAD+ <=> 4-Phospho-D-erythronate + 2 H+ + NADH  (cytosol)
   Genes: PP_4964

119. Erythronate 4-phosphate (4per) dehydrogenase (PERD), EC 1.1.1.290
   4-Phospho-D-erythronate + NAD+ <=> H+ + NADH + 2-Oxo-3-hydroxy-4-phosphobutanoate  (cytosol)
   Genes: PP_2117

Genes: PP_1183, PP_4984, PP_4922, PP_0363, PP_0514, PP_1426, PP_1672, PP_2160, PP_0723, PP_5132, PP_1997, PP_0392, PP_0528, PP_0606, PP_1765, PP_1616, PP_0744, PP_0602, PP_2764, PP_4646, PP_4784, PP_0732, PP_1977, PP_3819, PP_3535, PP_4659, PP_4993, PP_1823, PP_2512, PP_3324, PP_0516, PP_0522, PP_3813, PP_5318, PP_0110, PP_0816, PP_0186, PP_0842, PP_0843, PP_2435, PP_0844, PP_4801, PP_4800, PP_0365, PP_0853, PP_1625, PP_1614, PP_1293, PP_2123, PP_3457, PP_2122, PP_4600, PP_1294, PP_0735, PP_4029, PP_2012, PP_4869, PP_4868, PP_2460, PP_0687, PP_1602, PP_1914, PP_4379, PP_4545, PP_1768, PP_5011, PP_0427, PP_5197, PP_5199, PP_0548, PP_5213, PP_5013, PP_4175, PP_1129, PP_0402, PP_1436, PP_2117, PP_0364, PP_4782, PP_0438, PP_2913, PP_3322, PP_5285, PP_0189, PP_5123, PP_0515, PP_2916, PP_0517, PP_1528, PP_1529, PP_1617, PP_3999, PP_5045, PP_5104, PP_5105, PP_0519, PP_4783, PP_1595, PP_0188, PP_2090, PP_0187, PP_1917, PP_2329, PP_0362, PP_1292, PP_1969, PP_2482, PP_4597, PP_0530, PP_0366, PP_0631, PP_1351, PP_2325, PP_2998, PP_1597, PP_0527, PP_4964, PP_0662, PP_1471